One subsystem of Oscillatoria_nigro-viridis_PCC_7112_net_KBase_model (jackmeersman/ComputationalBiologyResearch), a genome-scale metabolic model of an organism or community that the file does not name: 105 reactions and 119 genes.
The model file names no subsystems; reactions are grouped by the subsystem or pathway that their identifiers have in BiGG, VMH, KEGG or MetaCyc, so a group may be only a fragment of its pathway.

1. ADNt2r
   H+ [extracellular_0] + Adenosine [extracellular_0] <=> H+ [cytosol_0] + Adenosine [cytosol_0]
   Genes: kb|g.26006.CDS.3605

2. nitrite transport in via proton symport reversible
   H+ [extracellular_0] + Nitrite [extracellular_0] <=> H+ [cytosol_0] + Nitrite [cytosol_0]
   Genes: kb|g.26006.CDS.848

3. Nitrate reductase (Menaquinol-8)
   2 H+ [cytosol_0] + Nitrate [cytosol_0] + Menaquinol 8 [cytosol_0] <=> H2O [cytosol_0] + 2 H+ [extracellular_0] + Nitrite [cytosol_0] + Menaquinone 8 [cytosol_0]
   Genes: ((kb|g.26006.CDS.2763)) or ((kb|g.26006.CDS.7494))

4. NADH dehydrogenase (menaquinone-8 & 2 protons), EC 1.6.5.3
   NADH [cytosol_0] + 3 H+ [cytosol_0] + Menaquinone 8 [cytosol_0] => NAD [cytosol_0] + 2 H+ [extracellular_0] + Menaquinol 8 [cytosol_0]
   Genes: (kb|g.26006.CDS.4071) and (kb|g.26006.CDS.3395) and (kb|g.26006.CDS.1964) and (kb|g.26006.CDS.3331) and (kb|g.26006.CDS.3877 or kb|g.26006.CDS.1754)

5. cytochrome oxidase bd (menaquinol-8: 2 protons)
   0.5 O2 [cytosol_0] + 2 H+ [cytosol_0] + Menaquinol 8 [cytosol_0] => H2O [cytosol_0] + 2 H+ [extracellular_0] + Menaquinone 8 [cytosol_0]
   Genes: ((kb|g.26006.CDS.2429)) or ((kb|g.26006.CDS.2776)) or ((kb|g.26006.CDS.2657))

6. hydrogenase (ubiquinone-8: 2 protons), EC 1.18.99.1
   2 H+ [cytosol_0] + H2 [cytosol_0] + Ubiquinone-8 [cytosol_0] => 2 H+ [extracellular_0] + Ubiquinol-8 [cytosol_0]
   Genes: kb|g.26006.CDS.2429

7. Lead (Pb+2) ABC transporter
   H2O [cytosol_0] + ATP [cytosol_0] + Pb [cytosol_0] => ADP [cytosol_0] + Phosphate [cytosol_0] + H+ [cytosol_0] + Pb [extracellular_0]
   Genes: kb|g.26006.CDS.1154 or kb|g.26006.CDS.4909 or kb|g.26006.CDS.761 or kb|g.26006.CDS.3749 or kb|g.26006.CDS.2933

8. oligopeptide transporting ATPase, EC 3.6.3.23, 3.A.1.5.-
   H2O [cytosol_0] + ATP [cytosol_0] + L-alanylglycine [extracellular_0] => ADP [cytosol_0] + Phosphate [cytosol_0] + H+ [cytosol_0] + L-alanylglycine [cytosol_0]
   Genes: ((kb|g.26006.CDS.6288 or kb|g.26006.CDS.5375)) or ((kb|g.26006.CDS.1193 or kb|g.26006.CDS.7892)) or ((kb|g.26006.CDS.3389)) or ((kb|g.26006.CDS.5200 or kb|g.26006.CDS.5072))

9. deoxyuridine transport in via proton symport
   H+ [extracellular_0] + Deoxyuridine [extracellular_0] <=> H+ [cytosol_0] + Deoxyuridine [cytosol_0]
   Genes: kb|g.26006.CDS.3605

10. Dipeptide transport via ABC system (ala-thr), EC 3.A.1.5.-
   H2O [cytosol_0] + ATP [cytosol_0] + ala-L-Thr-L [extracellular_0] => ADP [cytosol_0] + Phosphate [cytosol_0] + H+ [cytosol_0] + ala-L-Thr-L [cytosol_0]
   Genes: ((kb|g.26006.CDS.5375 or kb|g.26006.CDS.6288)) or ((kb|g.26006.CDS.1193 or kb|g.26006.CDS.7892)) or ((kb|g.26006.CDS.3389)) or ((kb|g.26006.CDS.5200 or kb|g.26006.CDS.5072))

11. phosphate ABC transporter permease protein
   PPi [cytosol_0] + H+ [cytosol_0] => PPi [extracellular_0] + H+ [extracellular_0]
   Genes: kb|g.26006.CDS.1021 or kb|g.26006.CDS.1308 or kb|g.26006.CDS.1621

12. Dipeptide transport via ABC system (ala-glu), EC 3.A.1.5.-
   H2O [cytosol_0] + ATP [cytosol_0] + ala-L-glu-L [extracellular_0] => ADP [cytosol_0] + Phosphate [cytosol_0] + H+ [cytosol_0] + ala-L-glu-L [cytosol_0]
   Genes: ((kb|g.26006.CDS.6288 or kb|g.26006.CDS.5375)) or ((kb|g.26006.CDS.1193 or kb|g.26006.CDS.7892)) or ((kb|g.26006.CDS.3389)) or ((kb|g.26006.CDS.5072 or kb|g.26006.CDS.5200))

13. Cadmium translocating P type ATPase, EC 3.6.3.3, 3.6.3.46, 3.A.3.-.-
   H2O [cytosol_0] + ATP [cytosol_0] + Cd2+ [cytosol_0] => ADP [cytosol_0] + Phosphate [cytosol_0] + H+ [cytosol_0] + Cd2+ [extracellular_0]
   Genes: kb|g.26006.CDS.1154 or kb|g.26006.CDS.4909 or kb|g.26006.CDS.2933 or kb|g.26006.CDS.3749 or kb|g.26006.CDS.761

14. INSt2r
   H+ [extracellular_0] + Inosine [extracellular_0] <=> H+ [cytosol_0] + Inosine [cytosol_0]
   Genes: kb|g.26006.CDS.3605

15. H2Ot5
   H2O [cytosol_0] => H2O [extracellular_0]
   Genes: unknown gene

16. Transport of cytidine extracellular
   H+ [extracellular_0] + Cytidine [extracellular_0] <=> H+ [cytosol_0] + Cytidine [cytosol_0]
   Genes: kb|g.26006.CDS.3605

17. calcium transport in/out via proton antiporter, EC 2.A.19.-.-
   Ca2+ [cytosol_0] + H+ [extracellular_0] <=> Ca2+ [extracellular_0] + H+ [cytosol_0]
   Genes: kb|g.26006.CDS.1943 or kb|g.26006.CDS.7858

18. NAD(P) transhydrogenase, EC 1.6.1.1
   NADH [cytosol_0] + NADP [cytosol_0] + 2 H+ [extracellular_0] <=> NAD [cytosol_0] + NADPH [cytosol_0] + 2 H+ [cytosol_0]
   Genes: (kb|g.26006.CDS.1217 or kb|g.26006.CDS.1505) and (kb|g.26006.CDS.1395)

19. nonpolar amino acid transporting ATPase, EC 3.6.3.22
   H2O [cytosol_0] + ATP [cytosol_0] + L-Leucine [extracellular_0] => ADP [cytosol_0] + Phosphate [cytosol_0] + H+ [cytosol_0] + L-Leucine [cytosol_0]
   Genes: ((kb|g.26006.CDS.5793 or kb|g.26006.CDS.887)) or ((kb|g.26006.CDS.5709)) or ((kb|g.26006.CDS.5487 or kb|g.26006.CDS.53)) or ((kb|g.26006.CDS.5038 or kb|g.26006.CDS.17)) or ((kb|g.26006.CDS.5272 or kb|g.26006.CDS.610)) or ((kb|g.26006.CDS.963))

20. Transport of thymidine extracellular
   H+ [extracellular_0] + Thymidine [extracellular_0] <=> H+ [cytosol_0] + Thymidine [cytosol_0]
   Genes: kb|g.26006.CDS.3605

21. oligopeptide transporting ATPase, EC 3.6.3.23, 3.A.1.5.-
   H2O [cytosol_0] + ATP [cytosol_0] + Cys-Gly [extracellular_0] => ADP [cytosol_0] + Phosphate [cytosol_0] + H+ [cytosol_0] + Cys-Gly [cytosol_0]
   Genes: ((kb|g.26006.CDS.6288 or kb|g.26006.CDS.5375)) or ((kb|g.26006.CDS.7892 or kb|g.26006.CDS.1193)) or ((kb|g.26006.CDS.3389)) or ((kb|g.26006.CDS.5200 or kb|g.26006.CDS.5072))

22. Ammonia transport via diffusion
   NH3 [extracellular_0] <=> NH3 [cytosol_0]
   Genes: kb|g.26006.CDS.5347 or kb|g.26006.CDS.5305 or kb|g.26006.CDS.148

23. hexanesulfonate transport via ABC system
   H2O [cytosol_0] + ATP [cytosol_0] + hexanesulfonate [extracellular_0] => ADP [cytosol_0] + Phosphate [cytosol_0] + H+ [cytosol_0] + hexanesulfonate [cytosol_0]
   Genes: kb|g.26006.CDS.1516

24. oligopeptide transporting ATPase, EC 3.6.3.23, 3.A.1.5.-
   H2O [cytosol_0] + ATP [cytosol_0] + Gly-Met [extracellular_0] => ADP [cytosol_0] + Phosphate [cytosol_0] + H+ [cytosol_0] + Gly-Met [cytosol_0]
   Genes: ((kb|g.26006.CDS.6288 or kb|g.26006.CDS.5375)) or ((kb|g.26006.CDS.1193 or kb|g.26006.CDS.7892)) or ((kb|g.26006.CDS.3389)) or ((kb|g.26006.CDS.5200 or kb|g.26006.CDS.5072))

25. phosphate transporting ATPase, EC 3.6.3.27, 3.A.1.7.-, 7.3.2.1
   H2O [cytosol_0] + ATP [cytosol_0] + Phosphate [extracellular_0] <=> ADP [cytosol_0] + 2 Phosphate [cytosol_0] + H+ [cytosol_0]
   Genes: (kb|g.26006.CDS.3486 or kb|g.26006.CDS.3380 or kb|g.26006.CDS.6056) and (kb|g.26006.CDS.3546 or kb|g.26006.CDS.3323) and (kb|g.26006.CDS.3387 or kb|g.26006.CDS.3975) and (kb|g.26006.CDS.3311 or kb|g.26006.CDS.3140)

26. cytochrome oxidase bo3 (ubiquinol-8: 2.5 protons)
   0.5 O2 [cytosol_0] + 2.5 H+ [cytosol_0] + Ubiquinol-8 [cytosol_0] => H2O [cytosol_0] + 2.5 H+ [extracellular_0] + Ubiquinone-8 [cytosol_0]
   Genes: ((kb|g.26006.CDS.2776) and (kb|g.26006.CDS.2429)) or ((kb|g.26006.CDS.2657))

27. Transport of deoxyadenosine extracellular
   H+ [extracellular_0] + Deoxyadenosine [extracellular_0] <=> H+ [cytosol_0] + Deoxyadenosine [cytosol_0]
   Genes: kb|g.26006.CDS.3605

28. zinc transport via ABC system, EC 3.A.1.15.-, 7.2.2.s
   H2O [cytosol_0] + ATP [cytosol_0] + Zn2+ [extracellular_0] => ADP [cytosol_0] + Phosphate [cytosol_0] + Zn2+ [cytosol_0] + H+ [cytosol_0]
   Genes: kb|g.26006.CDS.5945 or kb|g.26006.CDS.4357

29. Uridine permease
   H+ [extracellular_0] + Uridine [extracellular_0] <=> H+ [cytosol_0] + Uridine [cytosol_0]
   Genes: kb|g.26006.CDS.3605

30. oligopeptide transporting ATPase, EC 3.6.3.23, 3.A.1.5.-
   H2O [cytosol_0] + ATP [cytosol_0] + ala-L-asp-L [extracellular_0] => ADP [cytosol_0] + Phosphate [cytosol_0] + H+ [cytosol_0] + ala-L-asp-L [cytosol_0]
   Genes: ((kb|g.26006.CDS.6288 or kb|g.26006.CDS.5375)) or ((kb|g.26006.CDS.1193 or kb|g.26006.CDS.7892)) or ((kb|g.26006.CDS.3389)) or ((kb|g.26006.CDS.5200 or kb|g.26006.CDS.5072))

31. Transport of deoxycytidine extracellular
   H+ [extracellular_0] + Deoxycytidine [extracellular_0] <=> H+ [cytosol_0] + Deoxycytidine [cytosol_0]
   Genes: kb|g.26006.CDS.3605

32. NADH dehydrogenase (demethylmenaquinone-8 & 2.8 protons), EC 1.6.5.3
   NADH [cytosol_0] + 3.8 H+ [cytosol_0] + 2-Demethylmenaquinone 8 [cytosol_0] <=> NAD [cytosol_0] + 2.8 H+ [extracellular_0] + 2-Demethylmenaquinol 8 [cytosol_0]
   Genes: (kb|g.26006.CDS.1754 or kb|g.26006.CDS.3877) and (kb|g.26006.CDS.3395) and (kb|g.26006.CDS.3331) and (kb|g.26006.CDS.1964) and (kb|g.26006.CDS.4071)

33. ethanesulfonate transport via ABC system
   H2O [cytosol_0] + ATP [cytosol_0] + ethanesulfonate [extracellular_0] => ADP [cytosol_0] + Phosphate [cytosol_0] + H+ [cytosol_0] + ethanesulfonate [cytosol_0]
   Genes: kb|g.26006.CDS.1516

34. ATP phosphohydrolase taurine importing, EC 3.6.3.36, 3.A.1.17.-
   H2O [cytosol_0] + ATP [cytosol_0] + Taurine [extracellular_0] => ADP [cytosol_0] + Phosphate [cytosol_0] + H+ [cytosol_0] + Taurine [cytosol_0]
   Genes: kb|g.26006.CDS.1516

35. Gly-Phe ABC transporters, EC 3.A.1.5.-
   H2O [cytosol_0] + ATP [cytosol_0] + Gly-Phe [extracellular_0] => ADP [cytosol_0] + Phosphate [cytosol_0] + H+ [cytosol_0] + Gly-Phe [cytosol_0]
   Genes: ((kb|g.26006.CDS.5375 or kb|g.26006.CDS.6288)) or ((kb|g.26006.CDS.1193 or kb|g.26006.CDS.7892)) or ((kb|g.26006.CDS.3389)) or ((kb|g.26006.CDS.5072 or kb|g.26006.CDS.5200))

36. spermidine transport via ABC system, EC 3.6.3.31
   H2O [cytosol_0] + ATP [cytosol_0] + Spermidine [extracellular_0] => ADP [cytosol_0] + Phosphate [cytosol_0] + H+ [cytosol_0] + Spermidine [cytosol_0]
   Genes: (kb|g.26006.CDS.4606 or kb|g.26006.CDS.6252) and (kb|g.26006.CDS.6472 or kb|g.26006.CDS.4885) and (kb|g.26006.CDS.3867 or kb|g.26006.CDS.6038 or kb|g.26006.CDS.4657) and (kb|g.26006.CDS.4467 or kb|g.26006.CDS.6094)

37. Gly-Cys ABC transporters, EC 3.A.1.5.-
   H2O [cytosol_0] + ATP [cytosol_0] + Gly-Cys [extracellular_0] => ADP [cytosol_0] + Phosphate [cytosol_0] + H+ [cytosol_0] + Gly-Cys [cytosol_0]
   Genes: ((kb|g.26006.CDS.6288 or kb|g.26006.CDS.5375)) or ((kb|g.26006.CDS.1193 or kb|g.26006.CDS.7892)) or ((kb|g.26006.CDS.3389)) or ((kb|g.26006.CDS.5072 or kb|g.26006.CDS.5200))

38. deoxyguanosine transport in via proton symport
   H+ [extracellular_0] + Deoxyguanosine [extracellular_0] <=> H+ [cytosol_0] + Deoxyguanosine [cytosol_0]
   Genes: kb|g.26006.CDS.3605

39. putrescine transport via ABC system, EC 3.6.3.31
   H2O [cytosol_0] + ATP [cytosol_0] + Putrescine [extracellular_0] => ADP [cytosol_0] + Phosphate [cytosol_0] + H+ [cytosol_0] + Putrescine [cytosol_0]
   Genes: (kb|g.26006.CDS.6252 or kb|g.26006.CDS.4606) and (kb|g.26006.CDS.4885 or kb|g.26006.CDS.6472) and (kb|g.26006.CDS.3867 or kb|g.26006.CDS.6038 or kb|g.26006.CDS.4657) and (kb|g.26006.CDS.6094 or kb|g.26006.CDS.4467)

40. NADH dehydrogenase (ubiquinone-8 & 3.5 protons), EC 1.6.5.3
   NADH [cytosol_0] + 4.5 H+ [cytosol_0] + Ubiquinone-8 [cytosol_0] <=> NAD [cytosol_0] + 3.5 H+ [extracellular_0] + Ubiquinol-8 [cytosol_0]
   Genes: (kb|g.26006.CDS.3395) and (kb|g.26006.CDS.3331) and (kb|g.26006.CDS.1964) and (kb|g.26006.CDS.3877 or kb|g.26006.CDS.1754) and (kb|g.26006.CDS.4071)

41. oligopeptide transporting ATPase, EC 3.6.3.23, 3.A.1.5.-
   H2O [cytosol_0] + ATP [cytosol_0] + Gly-Gln [extracellular_0] => ADP [cytosol_0] + Phosphate [cytosol_0] + H+ [cytosol_0] + Gly-Gln [cytosol_0]
   Genes: ((kb|g.26006.CDS.5375 or kb|g.26006.CDS.6288)) or ((kb|g.26006.CDS.7892 or kb|g.26006.CDS.1193)) or ((kb|g.26006.CDS.3389)) or ((kb|g.26006.CDS.5072 or kb|g.26006.CDS.5200))

42. deoxyinosine transport in via proton symport
   H+ [extracellular_0] + Deoxyinosine [extracellular_0] <=> H+ [cytosol_0] + Deoxyinosine [cytosol_0]
   Genes: kb|g.26006.CDS.3605

43. L arabinose transport via ABC system
   H2O [cytosol_0] + ATP [cytosol_0] + L-Arabinose [extracellular_0] => ADP [cytosol_0] + Phosphate [cytosol_0] + H+ [cytosol_0] + L-Arabinose [cytosol_0]
   Genes: kb|g.26006.CDS.6773

44. ATP phosphohydrolase disaccharide importing, EC 3.6.3.18
   H2O [cytosol_0] + ATP [cytosol_0] + Amylotriose [extracellular_0] => ADP [cytosol_0] + Phosphate [cytosol_0] + H+ [cytosol_0] + Amylotriose [cytosol_0]
   Genes: (kb|g.26006.CDS.6773 or kb|g.26006.CDS.5129) and (kb|g.26006.CDS.5182) and (kb|g.26006.CDS.5320) and (kb|g.26006.CDS.5062)

45. ATP phosphohydrolase polar amino acid importing, EC 3.6.3.21
   H2O [cytosol_0] + ATP [cytosol_0] + L-Aspartate [extracellular_0] => ADP [cytosol_0] + Phosphate [cytosol_0] + L-Aspartate [cytosol_0] + H+ [cytosol_0]
   Genes: kb|g.26006.CDS.6466

46. K importing ATPase, EC 3.6.3.10, 3.6.3.12, 7.2.2.d
   H2O [cytosol_0] + ATP [cytosol_0] + K+ [extracellular_0] => ADP [cytosol_0] + Phosphate [cytosol_0] + H+ [cytosol_0] + K+ [cytosol_0]
   Genes: ((kb|g.26006.CDS.2063)) or ((kb|g.26006.CDS.2151)) or ((kb|g.26006.CDS.2302))

47. monosaccharide transporting ATPase, EC 3.6.3.17
   H2O [cytosol_0] + ATP [cytosol_0] + Thyminose [extracellular_0] => ADP [cytosol_0] + Phosphate [cytosol_0] + H+ [cytosol_0] + Thyminose [cytosol_0]
   Genes: (kb|g.26006.CDS.870) and (kb|g.26006.CDS.467)

48. Maltose-ABC transport, EC 3.6.3.18, 3.6.3.19, 3.A.1.1.-
   H2O [cytosol_0] + ATP [cytosol_0] + Maltose [extracellular_0] => ADP [cytosol_0] + Phosphate [cytosol_0] + H+ [cytosol_0] + Maltose [cytosol_0]
   Genes: ((kb|g.26006.CDS.6773 or kb|g.26006.CDS.5129)) or ((kb|g.26006.CDS.6773)) or ((kb|g.26006.CDS.5062) and (kb|g.26006.CDS.5320) and (kb|g.26006.CDS.5182))

49. L-lactate reversible transport via proton symport
   H+ [extracellular_0] + L-Lactate [extracellular_0] <=> H+ [cytosol_0] + L-Lactate [cytosol_0]
   Genes: kb|g.26006.CDS.1962

50. Arsenate transporter
   Arsenate [cytosol_0] => Arsenate [extracellular_0]
   Genes: kb|g.26006.CDS.230 or kb|g.26006.CDS.3678

51. ATP phosphohydrolase polar amino acid importing, EC 3.6.3.21
   H2O [cytosol_0] + ATP [cytosol_0] + L-Glutamate [extracellular_0] => ADP [cytosol_0] + Phosphate [cytosol_0] + L-Glutamate [cytosol_0] + H+ [cytosol_0]
   Genes: kb|g.26006.CDS.6466

52. Isethionate transport via ABC system
   H2O [cytosol_0] + ATP [cytosol_0] + Isethionate [extracellular_0] => ADP [cytosol_0] + Phosphate [cytosol_0] + H+ [cytosol_0] + Isethionate [cytosol_0]
   Genes: kb|g.26006.CDS.1516

53. butanesulfonate transport via ABC system
   H2O [cytosol_0] + ATP [cytosol_0] + butanesulfonate [extracellular_0] => ADP [cytosol_0] + Phosphate [cytosol_0] + H+ [cytosol_0] + butanesulfonate [cytosol_0]
   Genes: kb|g.26006.CDS.1516

54. Glycine betaine transport via ABC system, EC 3.A.1.12.-
   H2O [cytosol_0] + ATP [cytosol_0] + BET [extracellular_0] => ADP [cytosol_0] + Phosphate [cytosol_0] + H+ [cytosol_0] + BET [cytosol_0]
   Genes: ((kb|g.26006.CDS.240)) or ((kb|g.26006.CDS.6036))

55. Inorganic phosphate transporter, EC 2.A.20.-.-
   Phosphate [cytosol_0] + H+ [cytosol_0] => Phosphate [extracellular_0] + H+ [extracellular_0]
   Genes: kb|g.26006.CDS.1308 or kb|g.26006.CDS.1021 or kb|g.26006.CDS.1621

56. Gly-Try ABC transporters, EC 3.A.1.5.-
   H2O [cytosol_0] + ATP [cytosol_0] + Gly-Tyr [extracellular_0] => ADP [cytosol_0] + Phosphate [cytosol_0] + H+ [cytosol_0] + Gly-Tyr [cytosol_0]
   Genes: ((kb|g.26006.CDS.5375 or kb|g.26006.CDS.6288)) or ((kb|g.26006.CDS.1193 or kb|g.26006.CDS.7892)) or ((kb|g.26006.CDS.3389)) or ((kb|g.26006.CDS.5200 or kb|g.26006.CDS.5072))

57. sulfate transporting ATPase, EC 3.6.3.25
   H2O [cytosol_0] + ATP [cytosol_0] + Sulfate [extracellular_0] => ADP [cytosol_0] + Phosphate [cytosol_0] + Sulfate [cytosol_0] + H+ [cytosol_0]
   Genes: ((kb|g.26006.CDS.3620)) or ((kb|g.26006.CDS.842) and (kb|g.26006.CDS.299) and (kb|g.26006.CDS.5949 or kb|g.26006.CDS.5383) and (kb|g.26006.CDS.904))

58. ATP phosphohydrolase ferric ion transporting, EC 3.6.3.30, 7.2.2.e
   H2O [cytosol_0] + ATP [cytosol_0] + fe3 [extracellular_0] => ADP [cytosol_0] + Phosphate [cytosol_0] + H+ [cytosol_0] + fe3 [cytosol_0]
   Genes: unknown gene

59. Proton sodium antiport
   H+ [cytosol_0] + Na+ [extracellular_0] <=> H+ [extracellular_0] + Na+ [cytosol_0]
   Genes: ((kb|g.26006.CDS.2888)) or ((kb|g.26006.CDS.3029 or kb|g.26006.CDS.2837 or kb|g.26006.CDS.155)) or ((kb|g.26006.CDS.155 or kb|g.26006.CDS.2837 or kb|g.26006.CDS.3029))

60. nonpolar amino acid transporting ATPase, EC 3.6.3.22
   H2O [cytosol_0] + ATP [cytosol_0] + L-Proline [extracellular_0] => ADP [cytosol_0] + Phosphate [cytosol_0] + H+ [cytosol_0] + L-Proline [cytosol_0]
   Genes: ((kb|g.26006.CDS.240)) or ((kb|g.26006.CDS.6036))

61. manganese transport in via proton symport, EC 2.A.55.-.-
   Mn2+ [extracellular_0] + H+ [extracellular_0] => Mn2+ [cytosol_0] + H+ [cytosol_0]
   Genes: kb|g.26006.CDS.2538

62. cobalt transport in/out via permease (no H+)
   Co2+ [cytosol_0] <=> Co2+ [extracellular_0]
   Genes: kb|g.26006.CDS.4664

63. chlorideion transport out via diffusion
   Cl- [cytosol_0] <=> Cl- [extracellular_0]
   Genes: kb|g.26006.CDS.2862 or kb|g.26006.CDS.3932 or kb|g.26006.CDS.6460 or kb|g.26006.CDS.5006 or kb|g.26006.CDS.2491

64. Mercury (Hg+2) ABC transporter
   H2O [cytosol_0] + ATP [cytosol_0] + Hg2+ [cytosol_0] => ADP [cytosol_0] + Phosphate [cytosol_0] + H+ [cytosol_0] + Hg2+ [extracellular_0]
   Genes: kb|g.26006.CDS.761 or kb|g.26006.CDS.3749 or kb|g.26006.CDS.2933 or kb|g.26006.CDS.1154 or kb|g.26006.CDS.4909

65. oligopeptide transporting ATPase, EC 3.6.3.23, 3.A.1.5.-
   H2O [cytosol_0] + ATP [cytosol_0] + Ala-Leu [extracellular_0] => ADP [cytosol_0] + Phosphate [cytosol_0] + H+ [cytosol_0] + Ala-Leu [cytosol_0]
   Genes: ((kb|g.26006.CDS.5375 or kb|g.26006.CDS.6288)) or ((kb|g.26006.CDS.7892 or kb|g.26006.CDS.1193)) or ((kb|g.26006.CDS.3389)) or ((kb|g.26006.CDS.5200 or kb|g.26006.CDS.5072))

66. cysteate transport via ABC system
   H2O [cytosol_0] + ATP [cytosol_0] + L-Cysteate [extracellular_0] => ADP [cytosol_0] + Phosphate [cytosol_0] + H+ [cytosol_0] + L-Cysteate [cytosol_0]
   Genes: kb|g.26006.CDS.1516

67. oligopeptide transporting ATPase, EC 3.6.3.23
   H2O [cytosol_0] + ATP [cytosol_0] + gly-asp-L [extracellular_0] => ADP [cytosol_0] + Phosphate [cytosol_0] + H+ [cytosol_0] + gly-asp-L [cytosol_0]
   Genes: ((kb|g.26006.CDS.6288 or kb|g.26006.CDS.5375)) or ((kb|g.26006.CDS.1193 or kb|g.26006.CDS.7892)) or ((kb|g.26006.CDS.3389)) or ((kb|g.26006.CDS.5200 or kb|g.26006.CDS.5072))

68. nitrate transport in via proton symport
   H+ [extracellular_0] + Nitrate [extracellular_0] <=> H+ [cytosol_0] + Nitrate [cytosol_0]
   Genes: kb|g.26006.CDS.848

69. Nitrate reductase (Ubiquinol-8), EC 1.7.99.4
   2 H+ [cytosol_0] + Nitrate [cytosol_0] + Ubiquinol-8 [cytosol_0] => H2O [cytosol_0] + 2 H+ [extracellular_0] + Nitrite [cytosol_0] + Ubiquinone-8 [cytosol_0]
   Genes: kb|g.26006.CDS.7494

70. MOPS transport via ABC system
   H2O [cytosol_0] + ATP [cytosol_0] + MOPS [extracellular_0] => ADP [cytosol_0] + Phosphate [cytosol_0] + H+ [cytosol_0] + MOPS [cytosol_0]
   Genes: kb|g.26006.CDS.1516

71. sulfoacetate transport via ABC system
   H2O [cytosol_0] + ATP [cytosol_0] + Sulfoacetate [extracellular_0] => ADP [cytosol_0] + Phosphate [cytosol_0] + H+ [cytosol_0] + Sulfoacetate [cytosol_0]
   Genes: kb|g.26006.CDS.1516

72. Dipeptide transport via ABC system (gly-pro-L), EC 3.A.1.5.-
   H2O [cytosol_0] + ATP [cytosol_0] + gly-pro-L [extracellular_0] => ADP [cytosol_0] + Phosphate [cytosol_0] + H+ [cytosol_0] + gly-pro-L [cytosol_0]
   Genes: ((kb|g.26006.CDS.6288 or kb|g.26006.CDS.5375)) or ((kb|g.26006.CDS.1193 or kb|g.26006.CDS.7892)) or ((kb|g.26006.CDS.3389)) or ((kb|g.26006.CDS.5072 or kb|g.26006.CDS.5200))

73. cytochrome-c oxidase (H+/e- = 2), EC 1.9.3.1
   0.5 O2 [cytosol_0] + 6 H+ [cytosol_0] + 2 Cytochrome c2+ [cytosol_0] <=> H2O [cytosol_0] + 4 H+ [extracellular_0] + 2 Cytochrome c3+ [cytosol_0]
   Genes: (kb|g.26006.CDS.3291 or kb|g.26006.CDS.1644) and (kb|g.26006.CDS.3348 or kb|g.26006.CDS.1812) and (kb|g.26006.CDS.3468 or kb|g.26006.CDS.1695)

74. thiosulfate transport via ABC system, EC 3.6.3.25, 7.3.2.d
   H2O [cytosol_0] + ATP [cytosol_0] + H2S2O3 [extracellular_0] => ADP [cytosol_0] + Phosphate [cytosol_0] + H+ [cytosol_0] + H2S2O3 [cytosol_0]
   Genes: ((kb|g.26006.CDS.904)) or ((kb|g.26006.CDS.5949 or kb|g.26006.CDS.5383))

75. maltohexaose transport via ABC system
   H2O [cytosol_0] + ATP [cytosol_0] + Maltohexaose [extracellular_0] => ADP [cytosol_0] + Phosphate [cytosol_0] + H+ [cytosol_0] + Maltohexaose [cytosol_0]
   Genes: ((kb|g.26006.CDS.5062)) or ((kb|g.26006.CDS.5320)) or ((kb|g.26006.CDS.5129 or kb|g.26006.CDS.6773)) or ((kb|g.26006.CDS.5182))

76. Gly-Leu ABC transporters, EC 3.A.1.5.-
   H2O [cytosol_0] + ATP [cytosol_0] + Gly-Leu [extracellular_0] => ADP [cytosol_0] + Phosphate [cytosol_0] + H+ [cytosol_0] + Gly-Leu [cytosol_0]
   Genes: ((kb|g.26006.CDS.5375 or kb|g.26006.CDS.6288)) or ((kb|g.26006.CDS.7892 or kb|g.26006.CDS.1193)) or ((kb|g.26006.CDS.3389)) or ((kb|g.26006.CDS.5200 or kb|g.26006.CDS.5072))

77. nonpolar amino acid transporting ATPase, EC 3.6.3.22
   H2O [cytosol_0] + ATP [cytosol_0] + L-Isoleucine [extracellular_0] => ADP [cytosol_0] + Phosphate [cytosol_0] + H+ [cytosol_0] + L-Isoleucine [cytosol_0]
   Genes: ((kb|g.26006.CDS.887 or kb|g.26006.CDS.5793)) or ((kb|g.26006.CDS.5709)) or ((kb|g.26006.CDS.5487 or kb|g.26006.CDS.53)) or ((kb|g.26006.CDS.17 or kb|g.26006.CDS.5038)) or ((kb|g.26006.CDS.610 or kb|g.26006.CDS.5272))

78. Biotin ABC transporter
   H2O [cytosol_0] + ATP [cytosol_0] + BIOT [extracellular_0] => ADP [cytosol_0] + Phosphate [cytosol_0] + H+ [cytosol_0] + BIOT [cytosol_0]
   Genes: kb|g.26006.CDS.3212

79. potassium transport out via proton antiport, EC 2.A.37.-.-
   H+ [extracellular_0] + K+ [cytosol_0] <=> H+ [cytosol_0] + K+ [extracellular_0]
   Genes: ((kb|g.26006.CDS.5395)) or ((kb|g.26006.CDS.582 or kb|g.26006.CDS.5086))

80. ABC type manganese permease complex, EC 3.6.3.35, 3.A.1.15.-, 7.2.2.c
   H2O [cytosol_0] + ATP [cytosol_0] + Mn2+ [extracellular_0] => ADP [cytosol_0] + Phosphate [cytosol_0] + Mn2+ [cytosol_0] + H+ [cytosol_0]
   Genes: (kb|g.26006.CDS.5787) and (kb|g.26006.CDS.5144 or kb|g.26006.CDS.4490)

81. O2 transport via diffusion
   O2 [extracellular_0] <=> O2 [cytosol_0]
   Genes: unknown gene

82. Dipeptide transport via ABC system (gly-glu)
   H2O [cytosol_0] + ATP [cytosol_0] + gly-glu-L [extracellular_0] => ADP [cytosol_0] + Phosphate [cytosol_0] + H+ [cytosol_0] + gly-glu-L [cytosol_0]
   Genes: ((kb|g.26006.CDS.5375 or kb|g.26006.CDS.6288)) or ((kb|g.26006.CDS.1193 or kb|g.26006.CDS.7892)) or ((kb|g.26006.CDS.3389)) or ((kb|g.26006.CDS.5200 or kb|g.26006.CDS.5072))

83. methanesulfonate transport via ABC system
   H2O [cytosol_0] + ATP [cytosol_0] + methanesulfonate [extracellular_0] => ADP [cytosol_0] + Phosphate [cytosol_0] + H+ [cytosol_0] + methanesulfonate [cytosol_0]
   Genes: kb|g.26006.CDS.1516

84. oligopeptide transporting ATPase, EC 3.6.3.23, 3.A.1.5.-
   H2O [cytosol_0] + ATP [cytosol_0] + Ala-Gln [extracellular_0] => ADP [cytosol_0] + Phosphate [cytosol_0] + H+ [cytosol_0] + Ala-Gln [cytosol_0]
   Genes: ((kb|g.26006.CDS.6288 or kb|g.26006.CDS.5375)) or ((kb|g.26006.CDS.7892 or kb|g.26006.CDS.1193)) or ((kb|g.26006.CDS.3389)) or ((kb|g.26006.CDS.5200 or kb|g.26006.CDS.5072))

85. ATP phosphohydrolase polar amino acid importing, EC 3.6.3.21, 7.4.2.1
   H2O [cytosol_0] + ATP [cytosol_0] + L-Glutamine [extracellular_0] => ADP [cytosol_0] + Phosphate [cytosol_0] + L-Glutamine [cytosol_0] + H+ [cytosol_0]
   Genes: kb|g.26006.CDS.1213

86. Dipeptide transport via ABC system (met-ala), EC 3.A.1.5.-
   H2O [cytosol_0] + ATP [cytosol_0] + met-L-ala-L [extracellular_0] => ADP [cytosol_0] + Phosphate [cytosol_0] + H+ [cytosol_0] + met-L-ala-L [cytosol_0]
   Genes: ((kb|g.26006.CDS.6288 or kb|g.26006.CDS.5375)) or ((kb|g.26006.CDS.1193 or kb|g.26006.CDS.7892)) or ((kb|g.26006.CDS.3389)) or ((kb|g.26006.CDS.5200 or kb|g.26006.CDS.5072))

87. nonpolar amino acid transporting ATPase, EC 3.6.3.22
   H2O [cytosol_0] + ATP [cytosol_0] + L-Valine [extracellular_0] => ADP [cytosol_0] + Phosphate [cytosol_0] + H+ [cytosol_0] + L-Valine [cytosol_0]
   Genes: ((kb|g.26006.CDS.887 or kb|g.26006.CDS.5793)) or ((kb|g.26006.CDS.5709)) or ((kb|g.26006.CDS.5487 or kb|g.26006.CDS.53)) or ((kb|g.26006.CDS.17 or kb|g.26006.CDS.5038)) or ((kb|g.26006.CDS.5272 or kb|g.26006.CDS.610))

88. Dipeptide transport via ABC system (gly-asn), EC 3.A.1.5.-
   H2O [cytosol_0] + ATP [cytosol_0] + gly-asn-L [extracellular_0] => ADP [cytosol_0] + Phosphate [cytosol_0] + H+ [cytosol_0] + gly-asn-L [cytosol_0]
   Genes: ((kb|g.26006.CDS.5375 or kb|g.26006.CDS.6288)) or ((kb|g.26006.CDS.7892 or kb|g.26006.CDS.1193)) or ((kb|g.26006.CDS.3389)) or ((kb|g.26006.CDS.5072 or kb|g.26006.CDS.5200))

89. Potassium uptake, EC 1.A.1.-.-
   K+ [extracellular_0] <=> K+ [cytosol_0]
   Genes: kb|g.26006.CDS.3814 or kb|g.26006.CDS.4473 or kb|g.26006.CDS.4083 or kb|g.26006.CDS.3727 or kb|g.26006.CDS.4989

90. oligopeptide transporting ATPase, EC 3.6.3.23, 3.A.1.5.-
   H2O [cytosol_0] + ATP [cytosol_0] + Ala-His [extracellular_0] => ADP [cytosol_0] + Phosphate [cytosol_0] + H+ [cytosol_0] + Ala-His [cytosol_0]
   Genes: ((kb|g.26006.CDS.6288 or kb|g.26006.CDS.5375)) or ((kb|g.26006.CDS.7892 or kb|g.26006.CDS.1193)) or ((kb|g.26006.CDS.3389)) or ((kb|g.26006.CDS.5200 or kb|g.26006.CDS.5072))

91. CO2 transporter via diffusion
   CO2 [extracellular_0] <=> CO2 [cytosol_0]
   Genes: unknown gene

92. D-Glucose-ABC transport, EC 7.5.2.-
   H2O [cytosol_0] + ATP [cytosol_0] + D-Glucose [extracellular_0] => ADP [cytosol_0] + Phosphate [cytosol_0] + D-Glucose [cytosol_0] + H+ [cytosol_0]
   Genes: kb|g.26006.CDS.6773

93. Trimetaphosphate transport in via proton symport
   Thiamine phosphate [extracellular_0] + H+ [extracellular_0] => Thiamine phosphate [cytosol_0] + H+ [cytosol_0]
   Genes: unknown gene

94. Decanoic acid transport via proton symport
   H+ [extracellular_0] + Decanoate [extracellular_0] => Decanoate [cytosol_0] + H+ [cytosol_0]
   Genes: unknown gene

95. Octadecanoate transport via proton symport
   ocdca [extracellular_0] + H+ [extracellular_0] => ocdca [cytosol_0] + H+ [cytosol_0]
   Genes: unknown gene

96. folate transport via proton simport
   Folate [extracellular_0] + H+ [extracellular_0] => Folate [cytosol_0] + H+ [cytosol_0]
   Genes: unknown gene

97. M-diaminopimelic acid ABC transport, EC 7.4.2.-
   meso-2,6-Diaminopimelate [extracellular_0] + ATP [cytosol_0] + H2O [cytosol_0] => H+ [cytosol_0] + Phosphate [cytosol_0] + meso-2,6-Diaminopimelate [cytosol_0] + ADP [cytosol_0]
   Genes: unknown gene

98. 4-Hydroxybenzoate transport via proton symport
   4-Hydroxybenzoate [extracellular_0] + H+ [extracellular_0] => H+ [cytosol_0] + 4-Hydroxybenzoate [cytosol_0]
   Genes: unknown gene

99. Tetradecanoate transport via proton symport
   H+ [extracellular_0] + Myristic acid [extracellular_0] => Myristic acid [cytosol_0] + H+ [cytosol_0]
   Genes: unknown gene

100. Copper transport via ABC system
   H2O [cytosol_0] + ATP [cytosol_0] + Cu2+ [extracellular_0] => ADP [cytosol_0] + Phosphate [cytosol_0] + Cu2+ [cytosol_0] + H+ [cytosol_0]
   Genes: kb|g.26006.CDS.2933 or kb|g.26006.CDS.3749 or kb|g.26006.CDS.761 or kb|g.26006.CDS.1154 or kb|g.26006.CDS.4909

101. Copper transporting ATPase, EC 3.6.3.-, 3.6.3.4, 3.A.3.-.-
   H2O [cytosol_0] + ATP [cytosol_0] + Cu2+ [cytosol_0] => ADP [cytosol_0] + Phosphate [cytosol_0] + Cu2+ [extracellular_0] + H+ [cytosol_0]
   Genes: kb|g.26006.CDS.761 or kb|g.26006.CDS.2933 or kb|g.26006.CDS.3749 or kb|g.26006.CDS.1154 or kb|g.26006.CDS.4909

102. Mg2 importing ATPase, EC 3.6.3.2, 7.2.2.m
   H2O [cytosol_0] + ATP [cytosol_0] + Mg [extracellular_0] => ADP [cytosol_0] + Phosphate [cytosol_0] + H+ [cytosol_0] + Mg [cytosol_0]
   Genes: unknown gene

103. magnesium transport in/out via permease (no H+), EC 1.A.35.-.-
   Mg [cytosol_0] <=> Mg [extracellular_0]
   Genes: kb|g.26006.CDS.4664

104. monosaccharide transporting ATPase, EC 3.6.3.17
   H2O [cytosol_0] + ATP [cytosol_0] + D-Ribose [extracellular_0] => ADP [cytosol_0] + Phosphate [cytosol_0] + H+ [cytosol_0] + D-Ribose [cytosol_0]
   Genes: (kb|g.26006.CDS.870) and (kb|g.26006.CDS.467)

105. D-ribose transport out via ABC system, EC 3.A.1.2.-
   H2O [cytosol_0] + ATP [cytosol_0] + D-Ribose [cytosol_0] => ADP [cytosol_0] + Phosphate [cytosol_0] + H+ [cytosol_0] + D-Ribose [extracellular_0]
   Genes: (kb|g.26006.CDS.870) and (kb|g.26006.CDS.467)

Subsystem: Transport